Pathway: Biosynthesis of secondary metabolites - Tolypothrix sp. PCC 7712 (part 3 of 3)
KEGG pathway toz01110
Organism: Tolypothrix sp. PCC 7712 (Prokaryotes > Bacteria > Cyanobacteriota > Tolypothrix)
Projected from a reference pathway through KEGG orthologs, so not all of it need apply to this organism.

Further reactions:
Ammonia <=> L-Glutamine. L-Glutamine + H2O <=> L-Glutamate + Ammonia (R00256, EC 3.5.1.2, 6.3.5.5). Catalysed by glutaminase: glsA (HGR01_16515), glsA (HGR01_19225); carbamoyl-phosphate synthase large subunit: carB; carbamoyl-phosphate synthase small subunit: carA; phosphoribosylformylglycinamidine synthase subunit PurQ / glutaminase: purQ (HGR01_12110).
L-Proline <=> (S)-1-Pyrroline-5-carboxylate. L-Proline + NAD+ <=> (S)-1-Pyrroline-5-carboxylate + NADH + H+ (R01248, EC 1.5.1.2). Catalysed by pyrroline-5-carboxylate reductase: proC (HGR01_24435).
L-Proline <=> (S)-1-Pyrroline-5-carboxylate. L-Proline + NADP+ <=> (S)-1-Pyrroline-5-carboxylate + NADPH + H+ (R01251, EC 1.5.1.2). Catalysed by pyrroline-5-carboxylate reductase: proC.
L-Proline <=> (S)-1-Pyrroline-5-carboxylate. L-Proline + Quinone <=> (S)-1-Pyrroline-5-carboxylate + Hydroquinone (R01253, EC 1.5.5.2). Catalysed by RHH-type transcriptional regulator, proline utilization regulon repressor / proline dehydrogenase / delta 1-pyrroline-5-carboxylate dehydrogenase: pruA (HGR01_11295).
ATP + Glycerol <=> ADP + sn-Glycerol 3-phosphate (R00847, EC 2.7.1.30). Catalysed by glycerol kinase: glpK (HGR01_21085).
Links 1-Acylglycerol and Glycerol. 1-Acylglycerol + H2O <=> Glycerol + Fatty acid (R01351, EC 3.1.1.23). Catalysed by acylglycerol lipase: HGR01_02295.
Links D-Glyceraldehyde and D-Glycerate. D-Glyceraldehyde + NAD+ + H2O <=> D-Glycerate + NADH + H+ (R01752, EC 1.2.1.3). Catalysed by aldehyde dehydrogenase (NAD+): HGR01_27170.
Links Triacylglycerol and 1,2-Diacyl-sn-glycerol. Triacylglycerol + H2O <=> 1,2-Diacyl-sn-glycerol + Fatty acid (R02250, EC 3.1.1.3). Catalysed by triacylglycerol lipase: HGR01_03005.
Phosphatidate <=> CDP-diacylglycerol. CTP + Phosphatidate <=> Diphosphate + CDP-diacylglycerol (R01799, EC 2.7.7.41). Catalysed by phosphatidate cytidylyltransferase: HGR01_31010.
Phosphatidate <=> 1-Acyl-sn-glycerol 3-phosphate. Phosphatidate + CoA <=> 1-Acyl-sn-glycerol 3-phosphate + Acyl-CoA (R02241, EC 2.3.1.51). Catalysed by 1-acyl-sn-glycerol-3-phosphate acyltransferase: HGR01_06675.
1,2-Diacyl-sn-glycerol <=> Phosphatidate. ATP + 1,2-Diacyl-sn-glycerol <=> ADP + Phosphatidate (R02240, EC 2.7.1.107). Catalysed by diacylglycerol kinase (ATP): HGR01_25115.
Links Triacylglycerol and 1,2-Diacyl-sn-glycerol. Triacylglycerol + CoA <=> 1,2-Diacyl-sn-glycerol + Acyl-CoA (R02251, EC 2.3.1.20). Catalysed by diacylglycerol/phytol O-acyltransferase: HGR01_26675, HGR01_35250.
Phosphatidylcholine <=> (9Z,12Z,15Z)-Octadecatrienoic acid. Phosphatidylcholine + H2O <=> 2-Acyl-sn-glycero-3-phosphocholine + (9Z,12Z,15Z)-Octadecatrienoic acid (R07860, EC 3.1.1.32). Catalysed by cGAMP-activated phospholipase: HGR01_05355.
ADP <=> ATP. ATP + NDP <=> ADP + Nucleoside triphosphate (R00331, EC 2.7.4.6). Catalysed by nucleoside-diphosphate kinase: ndk (HGR01_08525).
L-Ornithine <=> L-Glutamate 5-semialdehyde. L-Ornithine + 2-Oxoglutarate <=> L-Glutamate 5-semialdehyde + L-Glutamate (R00667, EC 2.6.1.13). Catalysed by ornithine--oxo-acid transaminase: rocD (HGR01_05420).
L-Glutamate 5-semialdehyde <=> L-Glutamyl 5-phosphate. L-Glutamate 5-semialdehyde + Orthophosphate + NADP+ <=> L-Glutamyl 5-phosphate + NADPH + H+ (R03313, EC 1.2.1.41). Catalysed by glutamate-5-semialdehyde dehydrogenase: HGR01_02635, HGR01_24970.
N-Acetyl-L-glutamate 5-semialdehyde <=> N-Acetyl-L-glutamate 5-phosphate. N-Acetyl-L-glutamate 5-semialdehyde + Orthophosphate + NADP+ <=> N-Acetyl-L-glutamate 5-phosphate + NADPH + H+ (R03443, EC 1.2.1.38). Catalysed by N-acetyl-gamma-glutamyl-phosphate reductase: HGR01_02055.
N-Methylputrescine <=> 1-Methylpyrrolinium. N-Methylputrescine + Oxygen + H+ <=> 1-Methylpyrrolinium + Hydrogen peroxide + Ammonia (R04027, EC 1.4.3.21). Catalysed by primary-amine oxidase: HGR01_03725.
S-Adenosylmethioninamine + Putrescine <=> Spermidine. S-Adenosylmethioninamine + Putrescine <=> 5'-Methylthioadenosine + Spermidine (R01920, EC 2.5.1.16). Catalysed by spermidine synthase: HGR01_02820.
L-Ornithine <=> L-Proline. L-Ornithine <=> L-Proline + Ammonia (R00671, EC 4.3.1.12). Catalysed by arginine dihydrolase / ornithine cyclodeaminase: HGR01_06840.
sn-Glycerol 3-phosphate <=> Glycerone phosphate. sn-Glycerol 3-phosphate + NAD+ <=> Glycerone phosphate + NADH + H+ (R00842, EC 1.1.1.94). Catalysed by glycerol-3-phosphate dehydrogenase (NAD(P)+): HGR01_22580.
sn-Glycerol 3-phosphate <=> Glycerone phosphate. sn-Glycerol 3-phosphate + NADP+ <=> Glycerone phosphate + NADPH + H+ (R00844, EC 1.1.1.94). Catalysed by glycerol-3-phosphate dehydrogenase (NAD(P)+): HGR01_22580.
sn-Glycerol 3-phosphate <=> 1-Acyl-sn-glycerol 3-phosphate. Acyl phosphate + sn-Glycerol 3-phosphate <=> 1-Acyl-sn-glycerol 3-phosphate + Orthophosphate (R12241, EC 2.3.1.275). Catalysed by acyl phosphate:glycerol-3-phosphate acyltransferase: plsY (HGR01_07785).
D-Ribulose 5-phosphate <=> D-Xylulose 5-phosphate (R01529, EC 5.1.3.1). Catalysed by ribulose-phosphate 3-epimerase: HGR01_26820.
2-Polyprenyl-6-methoxyphenol <=> 2-Polyprenyl-6-methoxy-1,4-benzoquinone. 2-Polyprenyl-6-methoxyphenol + Oxygen <=> 2-Polyprenyl-6-methoxy-1,4-benzoquinone + H2O (R08773, EC 1.14.13.-). Catalysed by 2-octaprenyl-6-methoxyphenol hydroxylase: HGR01_30415.
D-Fructose 6-phosphate <=> D-Fructose 1,6-bisphosphate. ATP + D-Fructose 6-phosphate <=> ADP + D-Fructose 1,6-bisphosphate (R00756, EC 2.7.1.11). Catalysed by ATP-dependent phosphofructokinase / diphosphate-dependent phosphofructokinase: HGR01_12000, HGR01_12860.
D-Fructose 1,6-bisphosphate <=> Glycerone phosphate + D-Glyceraldehyde 3-phosphate (R01068, EC 4.1.2.13). Catalysed by fructose-bisphosphate aldolase, class II: fba (HGR01_21930); fructose-bisphosphate aldolase, class I: HGR01_13775.
D-Glyceraldehyde 3-phosphate <=> Glycerone phosphate (R01015, EC 5.3.1.1). Catalysed by triosephosphate isomerase (TIM): HGR01_04030.
D-Glyceraldehyde 3-phosphate <=> 3-Phospho-D-glyceroyl phosphate. D-Glyceraldehyde 3-phosphate + Orthophosphate + NAD+ <=> 3-Phospho-D-glyceroyl phosphate + NADH + H+ (R01061, EC 1.2.1.12, 1.2.1.59). Catalysed by glyceraldehyde 3-phosphate dehydrogenase (phosphorylating): gap (HGR01_35025); glyceraldehyde-3-phosphate dehydrogenase (NAD(P)+) (phosphorylating): HGR01_25960.
D-Glyceraldehyde 3-phosphate <=> 3-Phospho-D-glyceroyl phosphate. D-Glyceraldehyde 3-phosphate + Orthophosphate + NADP+ <=> 3-Phospho-D-glyceroyl phosphate + NADPH + H+ (R01063, EC 1.2.1.59). Catalysed by glyceraldehyde-3-phosphate dehydrogenase (NAD(P)+) (phosphorylating): HGR01_25960.
D-Glyceraldehyde 3-phosphate + D-Fructose 6-phosphate <=> D-Erythrose 4-phosphate + D-Xylulose 5-phosphate. D-Fructose 6-phosphate + D-Glyceraldehyde 3-phosphate <=> D-Erythrose 4-phosphate + D-Xylulose 5-phosphate (R01067, EC 2.2.1.1). Catalysed by transketolase: tkt (HGR01_16385).
D-Glyceraldehyde 3-phosphate + Sedoheptulose 7-phosphate <=> D-Xylulose 5-phosphate + D-Ribose 5-phosphate. Sedoheptulose 7-phosphate + D-Glyceraldehyde 3-phosphate <=> D-Ribose 5-phosphate + D-Xylulose 5-phosphate (R01641, EC 2.2.1.1). Catalysed by transketolase: tkt.
D-Ribose 5-phosphate <=> 5-Phospho-alpha-D-ribose 1-diphosphate. ATP + D-Ribose 5-phosphate <=> AMP + 5-Phospho-alpha-D-ribose 1-diphosphate (R01049, EC 2.7.6.1). Catalysed by ribose-phosphate pyrophosphokinase: HGR01_04225.
D-Ribose 5-phosphate <=> D-Ribulose 5-phosphate (R01056, EC 5.3.1.6). Catalysed by ribose 5-phosphate isomerase A: rpiA (HGR01_33190).
D-Glyceraldehyde 3-phosphate + Sedoheptulose 7-phosphate <=> D-Erythrose 4-phosphate + D-Fructose 6-phosphate. Sedoheptulose 7-phosphate + D-Glyceraldehyde 3-phosphate <=> D-Erythrose 4-phosphate + D-Fructose 6-phosphate (R08575, EC 2.2.1.2). Catalysed by transaldolase: HGR01_11865, tal (HGR01_34050), HGR01_35015.
D-Fructose 6-phosphate <=> D-Fructose 1,6-bisphosphate. D-Fructose 1,6-bisphosphate + H2O <=> D-Fructose 6-phosphate + Orthophosphate (R00762, EC 3.1.3.11). Catalysed by fructose-1,6-bisphosphatase I: fbp (HGR01_34055); fructose-1,6-bisphosphatase II / sedoheptulose-1,7-bisphosphatase: glpX (HGR01_34100).
D-Fructose 6-phosphate <=> D-Fructose 1,6-bisphosphate. Diphosphate + D-Fructose 6-phosphate <=> Orthophosphate + D-Fructose 1,6-bisphosphate (R00764, EC 2.7.1.90). Catalysed by ATP-dependent phosphofructokinase / diphosphate-dependent phosphofructokinase: HGR01_12000, HGR01_12860.
2-Oxoadipate <=> Glutaryl-CoA. 2-Oxoadipate + CoA + NAD+ <=> Glutaryl-CoA + CO2 + NADH + H+ (R01933, EC 1.2.1.-). Catalysed by dihydrolipoyl dehydrogenase: lpdA.
Indole <=> L-Tryptophan. L-Serine + Indole <=> L-Tryptophan + H2O (R00674, EC 4.2.1.20). Catalysed by tryptophan synthase alpha chain: trpA; tryptophan synthase beta chain: trpB.
S-Adenosyl-L-methionine <=> S-Adenosylmethioninamine. S-Adenosyl-L-methionine + H+ <=> S-Adenosylmethioninamine + CO2 (R00178, EC 4.1.1.50). Catalysed by S-adenosylmethionine decarboxylase: HGR01_02835.
L-Arginine <=> Agmatine. L-Arginine <=> Agmatine + CO2 (R00566, EC 4.1.1.19). Catalysed by arginine decarboxylase: speA (HGR01_08520).
Agmatine <=> Putrescine. Agmatine + H2O <=> Putrescine + Urea (R01157, EC 3.5.3.11). Catalysed by agmatinase: HGR01_07940.
Isocitrate <=> Oxalosuccinate. Isocitrate + NADP+ <=> Oxalosuccinate + NADPH + H+ (R01899, EC 1.1.1.42). Catalysed by isocitrate dehydrogenase: HGR01_01465.
Oxalosuccinate <=> 2-Oxoglutarate. Oxalosuccinate <=> 2-Oxoglutarate + CO2 (R00268, EC 1.1.1.42). Catalysed by isocitrate dehydrogenase: HGR01_01465.
D-Glucose 1-phosphate <=> alpha-D-Glucose 6-phosphate (R00959, EC 5.4.2.2). Catalysed by phosphoglucomutase: HGR01_23310.
alpha-D-Glucose 6-phosphate <=> beta-D-Glucose 6-phosphate (R02739, EC 5.3.1.9). Catalysed by glucose-6-phosphate isomerase: HGR01_34150.
beta-D-Glucose 6-phosphate <=> D-Glucono-1,5-lactone 6-phosphate. beta-D-Glucose 6-phosphate + NADP+ <=> D-Glucono-1,5-lactone 6-phosphate + NADPH + H+ (R02736, EC 1.1.1.363, 1.1.1.49). Catalysed by glucose-6-phosphate 1-dehydrogenase: zwf (HGR01_18995), HGR01_34045.
D-Glucono-1,5-lactone 6-phosphate <=> 6-Phospho-D-gluconate. D-Glucono-1,5-lactone 6-phosphate + H2O <=> 6-Phospho-D-gluconate (R02035, EC 3.1.1.31). Catalysed by 6-phosphogluconolactonase: pgl (HGR01_08905).
6-Phospho-D-gluconate <=> D-Ribulose 5-phosphate. 6-Phospho-D-gluconate + NADP+ <=> D-Ribulose 5-phosphate + CO2 + NADPH + H+ (R01528, EC 1.1.1.44). Catalysed by 6-phosphogluconate dehydrogenase: gndA (HGR01_30515).
6-Phospho-D-gluconate <=> D-Ribulose 5-phosphate. 6-Phospho-D-gluconate + NAD+ <=> D-Ribulose 5-phosphate + CO2 + NADH + H+ (R10221, EC 1.1.1.343). Catalysed by 6-phosphogluconate dehydrogenase: gndA.
beta-D-Glucose 6-phosphate <=> D-Glucono-1,5-lactone 6-phosphate. beta-D-Glucose 6-phosphate + NAD+ <=> D-Glucono-1,5-lactone 6-phosphate + NADH + H+ (R10907, EC 1.1.1.363). Catalysed by glucose-6-phosphate 1-dehydrogenase: zwf, HGR01_34045.
alpha-D-Glucose 6-phosphate <=> beta-D-Fructose 6-phosphate (R02740, EC 5.3.1.9). Catalysed by glucose-6-phosphate isomerase: HGR01_34150.
alpha-D-Glucose 6-phosphate <=> D-Fructose 6-phosphate (R13199, EC 5.3.1.9). Catalysed by glucose-6-phosphate isomerase: HGR01_34150.
D-Glucose 1-phosphate <=> D-Glucose 6-phosphate (R08639, EC 5.4.2.2). Catalysed by phosphoglucomutase: HGR01_23310.
D-Glucose 6-phosphate <=> D-Glucose. ATP + D-Glucose <=> ADP + D-Glucose 6-phosphate (R00299, EC 2.7.1.2). Catalysed by glucokinase: HGR01_00035; glucokinase: HGR01_06885, HGR01_27300.
D-Gluconic acid <=> 6-Phospho-D-gluconate. ATP + D-Gluconic acid <=> ADP + 6-Phospho-D-gluconate (R01737, EC 2.7.1.12). Catalysed by gluconokinase: HGR01_13870.
D-Glucose 6-phosphate <=> D-Fructose 6-phosphate (R00771, EC 5.3.1.9). Catalysed by glucose-6-phosphate isomerase: HGR01_34150.
1D-myo-Inositol 3-phosphate <=> myo-Inositol. 1D-myo-Inositol 3-phosphate + H2O <=> myo-Inositol + Orthophosphate (R01187, EC 3.1.3.25). Catalysed by myo-inositol-1(or 4)-monophosphatase: HGR01_27840, HGR01_32970.
Starch <=> D-Glucose 1-phosphate. Starch + Orthophosphate <=> Amylose + D-Glucose 1-phosphate (R02111, EC 2.4.1.1). Catalysed by glycogen phosphorylase: glgP (HGR01_03645), glgP (HGR01_09800); 4-alpha-glucanotransferase: malQ (HGR01_30990).
Starch <=> Maltose + Dextrin. Starch <=> Dextrin + Maltose (R02112, EC 3.2.1.1, 3.2.1.133). Catalysed by alpha-amylase: HGR01_15360; cyclomaltodextrinase / maltogenic alpha-amylase / neopullulanase: HGR01_16910.
Maltodextrin <=> Maltose. Maltodextrin + H2O <=> Maltose (R11262, EC 3.2.1.1, 3.2.1.133). Catalysed by alpha-amylase: HGR01_15360; cyclomaltodextrinase / maltogenic alpha-amylase / neopullulanase: HGR01_16910.
alpha,alpha-Trehalose <=> D-Glucose. alpha,alpha-Trehalose + H2O <=> 2 D-Glucose (R00010, EC 3.2.1.28). Catalysed by alpha,alpha-trehalase: HGR01_17155.
L-Homoserine <=> O-Succinyl-L-homoserine. Succinyl-CoA + L-Homoserine <=> CoA + O-Succinyl-L-homoserine (R01777, EC 2.3.1.46). Catalysed by homoserine O-acetyltransferase/O-succinyltransferase: metX (HGR01_28075).
Succinate <=> Succinyl-CoA. ATP + Succinate + CoA <=> ADP + Orthophosphate + Succinyl-CoA (R00405, EC 6.2.1.5). Catalysed by succinyl-CoA synthetase alpha subunit: HGR01_23955; succinyl-CoA synthetase beta subunit: HGR01_23950.
Succinate <=> Fumarate. Quinone + Succinate <=> Hydroquinone + Fumarate (R02164, EC 1.3.5.1). Catalysed by succinate dehydrogenase flavoprotein subunit: HGR01_03955; succinate dehydrogenase iron-sulfur subunit: HGR01_15070.
L-Threonine <=> Glycine. L-Threonine <=> Glycine + Acetaldehyde (R00751, EC 4.1.2.48). Catalysed by threonine aldolase: HGR01_32140.
L-Threonine <=> 2-Oxobutanoate. L-Threonine <=> 2-Oxobutanoate + Ammonia (R00996, EC 4.3.1.19). Catalysed by threonine dehydratase: ilvA.
gamma-Carotene <=> Chlorobactene. gamma-Carotene + 2 Acceptor <=> Chlorobactene + 2 Reduced acceptor (R07541, EC 1.3.99.39). Catalysed by carotenoid phi-ring synthase / carotenoid chi-ring synthase: HGR01_11385.
(2'S)-Deoxymyxol 2'-alpha-L-fucoside <=> (3R,2'S)-Myxol 2'-alpha-L-fucoside (R07556, EC 1.14.13.-). Catalysed by beta-carotene hydroxylase: HGR01_06210.
(3R,2'S)-Myxol 2'-alpha-L-fucoside <=> (3S,2'S)-4-Ketomyxol 2'-alpha-L-fucoside. (3R,2'S)-Myxol 2'-alpha-L-fucoside + 2 Reduced acceptor + 2 Oxygen <=> (3S,2'S)-4-Ketomyxol 2'-alpha-L-fucoside + 2 Acceptor + 3 H2O (R07557, EC 1.14.99.64). Catalysed by beta-carotene/zeaxanthin 4-ketolase: HGR01_01185.
Geranyl diphosphate <=> all-trans-Nonaprenyl diphosphate. Geranyl diphosphate + 7 Isopentenyl diphosphate <=> all-trans-Nonaprenyl diphosphate + 7 Diphosphate (R09250, EC 2.5.1.84). Catalysed by all-trans-nonaprenyl-diphosphate synthase: sds.
beta-Carotene <=> Echinenone (R12179). Catalysed by beta-carotene ketolase (CrtO type): HGR01_18695.
Links Echinenone and 3'-Hydroxyechinenone. Echinenone + 2 Reduced ferredoxin + H+ + Oxygen <=> 3'-Hydroxyechinenone + 2 Oxidized ferredoxin + H2O (R07561, EC 1.14.13.-). Catalysed by beta-carotene hydroxylase: HGR01_06210.
Links 3'-Hydroxyechinenone and Phoenicoxanthin. 3'-Hydroxyechinenone + 2 Reduced acceptor + 2 Oxygen <=> Phoenicoxanthin + 2 Acceptor + 3 H2O (R07566, EC 1.14.99.64). Catalysed by beta-carotene/zeaxanthin 4-ketolase: HGR01_01185.
Adonixanthin <=> Astaxanthin. Adonixanthin + 2 Reduced acceptor + 2 Oxygen <=> Astaxanthin + 2 Acceptor + 3 H2O (R07573, EC 1.14.99.64). Catalysed by beta-carotene/zeaxanthin 4-ketolase: HGR01_01185.
3-Hydroxyechinenone <=> Phoenicoxanthin. 3-Hydroxyechinenone + 2 Reduced acceptor + 2 Oxygen <=> Phoenicoxanthin + 2 Acceptor + 3 H2O (R07567, EC 1.14.99.63). Catalysed by beta-carotene/zeaxanthin 4-ketolase: HGR01_01185.
Echinenone <=> Canthaxanthin (R12180). Catalysed by beta-carotene ketolase (CrtO type): HGR01_18695.
Zeaxanthin <=> Adonixanthin. Zeaxanthin + 2 Reduced acceptor + 2 Oxygen <=> Adonixanthin + 2 Acceptor + 3 H2O (R07571, EC 1.14.99.64). Catalysed by beta-carotene/zeaxanthin 4-ketolase: HGR01_01185.
Links beta-Cryptoxanthin and 3'-Hydroxyechinenone. beta-Cryptoxanthin + 2 Reduced acceptor + 2 Oxygen <=> 3'-Hydroxyechinenone + 2 Acceptor + 3 H2O (R07564, EC 1.14.99.63). Catalysed by beta-carotene/zeaxanthin 4-ketolase: HGR01_01185.
beta-Cryptoxanthin <=> 3-Hydroxyechinenone. beta-Cryptoxanthin + 2 Reduced acceptor + 2 Oxygen <=> 3-Hydroxyechinenone + 2 Acceptor + 3 H2O (R07565, EC 1.14.99.64). Catalysed by beta-carotene/zeaxanthin 4-ketolase: HGR01_01185.
Penicillin <=> 6-Aminopenicillanate. Penicillin + H2O <=> Carboxylate + 6-Aminopenicillanate (R02170, EC 3.5.1.11). Catalysed by penicillin G amidase: HGR01_34620.
Penicillin <=> Penicilloic acid. Penicillin + H2O <=> Penicilloic acid (R06363, EC 3.5.2.6). Catalysed by beta-lactamase class A: HGR01_24255, HGR01_34640.
Fe-coproporphyrin III <=> Coproporphyrin III. Fe-coproporphyrin III + 2 H+ <=> Coproporphyrin III + Fe2+ (R11329, EC 4.99.1.9). Catalysed by protoporphyrin/coproporphyrin ferrochelatase: HGR01_03520, HGR01_07860.
Aminofructose 6-phosphate <=> Iminoerythrose 4-phosphate. Aminofructose 6-phosphate + D-Ribose 5-phosphate <=> Iminoerythrose 4-phosphate + Sedoheptulose 7-phosphate (R06590, EC 2.2.1.1). Catalysed by transketolase: tkt.
Cadaverine <=> 5-Aminopentanal. Cadaverine + H2O + Oxygen <=> 5-Aminopentanal + Ammonia + Hydrogen peroxide (R06740, EC 1.4.3.21). Catalysed by primary-amine oxidase: HGR01_03725.
AMP <=> ADP. ATP + AMP <=> 2 ADP (R00127, EC 2.7.4.3). Catalysed by adenylate kinase: HGR01_08895, HGR01_14245.
IMP <=> 1-(5'-Phosphoribosyl)-5-formamido-4-imidazolecarboxamide. IMP + H2O <=> 1-(5'-Phosphoribosyl)-5-formamido-4-imidazolecarboxamide (R01127, EC 3.5.4.10). Catalysed by phosphoribosylaminoimidazolecarboxamide formyltransferase / IMP cyclohydrolase: purH (HGR01_19590).
IMP <=> Xanthosine 5'-phosphate. IMP + NAD+ + H2O <=> Xanthosine 5'-phosphate + NADH + H+ (R01130, EC 1.1.1.205). Catalysed by IMP dehydrogenase: HGR01_06595.
Xanthosine 5'-phosphate <=> Xanthosine. Xanthosine 5'-phosphate + H2O <=> Xanthosine + Orthophosphate (R02719, EC 3.1.3.5). Catalysed by 5'/3'-nucleotidase: surE (HGR01_24800), surE (HGR01_33615).
L-Asparagine <=> L-Aspartate. L-Asparagine + H2O <=> L-Aspartate + Ammonia (R00485, EC 3.5.1.1). Catalysed by L-asparaginase: HGR01_14390; L-asparaginase / beta-aspartyl-peptidase: HGR01_24920.
Sulfate <=> Adenylyl sulfate. ATP + Sulfate <=> Diphosphate + Adenylyl sulfate (R00529, EC 2.7.7.4). Catalysed by sulfate adenylyltransferase: sat (HGR01_13360).
L-Asparagine <=> L-Aspartate. ATP + L-Aspartate + L-Glutamine + H2O <=> AMP + Diphosphate + L-Asparagine + L-Glutamate (R00578, EC 6.3.5.4). Catalysed by asparagine synthase (glutamine-hydrolysing): asnB (HGR01_32780).
Ethanol <=> Acetaldehyde. Ethanol + NAD+ <=> Acetaldehyde + NADH + H+ (R00754, EC 1.1.1.1). Catalysed by S-(hydroxymethyl)glutathione dehydrogenase / alcohol dehydrogenase: HGR01_35055; alcohol dehydrogenase, propanol-preferring: HGR01_19610.
5-Phosphoribosylamine <=> 5-Phospho-alpha-D-ribose 1-diphosphate. 5-Phosphoribosylamine + Diphosphate + L-Glutamate <=> L-Glutamine + 5-Phospho-alpha-D-ribose 1-diphosphate + H2O (R01072, EC 2.4.2.14). Catalysed by amidophosphoribosyltransferase: HGR01_30215.
beta-D-Glucose <=> beta-D-Glucose 6-phosphate. ATP + beta-D-Glucose <=> ADP + beta-D-Glucose 6-phosphate (R01600, EC 2.7.1.2). Catalysed by glucokinase: HGR01_00035; glucokinase: HGR01_06885, HGR01_27300.
beta-D-Glucose <=> beta-D-Glucose 6-phosphate. Polyphosphate + beta-D-Glucose <=> Polyphosphate + beta-D-Glucose 6-phosphate (R02187, EC 2.7.1.63). Catalysed by polyphosphate glucokinase: HGR01_16080.
alpha-D-Glucose <=> alpha-D-Glucose 6-phosphate. ATP + alpha-D-Glucose <=> ADP + alpha-D-Glucose 6-phosphate (R01786, EC 2.7.1.2). Catalysed by glucokinase: HGR01_00035; glucokinase: HGR01_06885, HGR01_27300.
alpha-D-Glucose <=> alpha-D-Glucose 6-phosphate. Polyphosphate + alpha-D-Glucose <=> Polyphosphate + alpha-D-Glucose 6-phosphate (R02189, EC 2.7.1.63). Catalysed by polyphosphate glucokinase: HGR01_16080.
N-Acetylornithine <=> N-Acetyl-L-glutamate 5-semialdehyde. N-Acetylornithine + 2-Oxoglutarate <=> N-Acetyl-L-glutamate 5-semialdehyde + L-Glutamate (R02283, EC 2.6.1.11). Catalysed by acetylornithine/N-succinyldiaminopimelate aminotransferase: HGR01_02210.
Bilirubin <=> Biliverdin. Bilirubin + NAD+ <=> Biliverdin + NADH + H+ (R02391, EC 1.3.1.24). Catalysed by biliverdin reductase: HGR01_23690.
Bilirubin <=> Biliverdin. Bilirubin + NADP+ <=> Biliverdin + NADPH + H+ (R02393, EC 1.3.1.24). Catalysed by biliverdin reductase: HGR01_23690.
5-Phosphoribosylamine <=> 5'-Phosphoribosylglycinamide. ATP + 5-Phosphoribosylamine + Glycine <=> ADP + Orthophosphate + 5'-Phosphoribosylglycinamide (R04144, EC 6.3.4.13). Catalysed by phosphoribosylamine---glycine ligase: purD (HGR01_21180).
5'-Phosphoribosylglycinamide <=> 5'-Phosphoribosyl-N-formylglycinamide. 10-Formyltetrahydrofolate + 5'-Phosphoribosylglycinamide <=> Tetrahydrofolate + 5'-Phosphoribosyl-N-formylglycinamide (R04325, EC 2.1.2.2). Catalysed by phosphoribosylglycinamide formyltransferase 1: HGR01_12565.
5'-Phosphoribosyl-N-formylglycinamide <=> 2-(Formamido)-N1-(5'-phosphoribosyl)acetamidine. ATP + 5'-Phosphoribosyl-N-formylglycinamide + L-Glutamine + H2O <=> ADP + Orthophosphate + 2-(Formamido)-N1-(5'-phosphoribosyl)acetamidine + L-Glutamate (R04463, EC 6.3.5.3). Catalysed by phosphoribosylformylglycinamidine synthase subunit PurS: purS (HGR01_12105); phosphoribosylformylglycinamidine synthase subunit PurQ / glutaminase: purQ; phosphoribosylformylglycinamidine synthase subunit PurL: purL (HGR01_30205).
2-(Formamido)-N1-(5'-phosphoribosyl)acetamidine <=> Aminoimidazole ribotide. ATP + 2-(Formamido)-N1-(5'-phosphoribosyl)acetamidine <=> ADP + Orthophosphate + Aminoimidazole ribotide (R04208, EC 6.3.3.1). Catalysed by phosphoribosylformylglycinamidine cyclo-ligase: HGR01_12530.
Aminoimidazole ribotide <=> 5-Carboxyamino-1-(5-phospho-D-ribosyl)imidazole. ATP + Aminoimidazole ribotide + HCO3- <=> ADP + Orthophosphate + 5-Carboxyamino-1-(5-phospho-D-ribosyl)imidazole (R07404, EC 6.3.4.18). Catalysed by 5-(carboxyamino)imidazole ribonucleotide synthase: HGR01_04620.
5-Carboxyamino-1-(5-phospho-D-ribosyl)imidazole <=> 1-(5-Phospho-D-ribosyl)-5-amino-4-imidazolecarboxylate (R07405, EC 5.4.99.18). Catalysed by 5-(carboxyamino)imidazole ribonucleotide mutase: purE (HGR01_08280).
1-(5-Phospho-D-ribosyl)-5-amino-4-imidazolecarboxylate <=> 1-(5'-Phosphoribosyl)-5-amino-4-(N-succinocarboxamide)-imidazole. ATP + 1-(5-Phospho-D-ribosyl)-5-amino-4-imidazolecarboxylate + L-Aspartate <=> ADP + Orthophosphate + 1-(5'-Phosphoribosyl)-5-amino-4-(N-succinocarboxamide)-imidazole (R04591, EC 6.3.2.6). Catalysed by phosphoribosylaminoimidazole-succinocarboxamide synthase: HGR01_25525.
1-(5'-Phosphoribosyl)-5-amino-4-(N-succinocarboxamide)-imidazole <=> 1-(5'-Phosphoribosyl)-5-amino-4-imidazolecarboxamide. 1-(5'-Phosphoribosyl)-5-amino-4-(N-succinocarboxamide)-imidazole <=> Fumarate + 1-(5'-Phosphoribosyl)-5-amino-4-imidazolecarboxamide (R04559, EC 4.3.2.2). Catalysed by adenylosuccinate lyase: HGR01_07875.
1-(5'-Phosphoribosyl)-5-amino-4-imidazolecarboxamide <=> 1-(5'-Phosphoribosyl)-5-formamido-4-imidazolecarboxamide. 10-Formyltetrahydrofolate + 1-(5'-Phosphoribosyl)-5-amino-4-imidazolecarboxamide <=> Tetrahydrofolate + 1-(5'-Phosphoribosyl)-5-formamido-4-imidazolecarboxamide (R04560, EC 2.1.2.3). Catalysed by phosphoribosylaminoimidazolecarboxamide formyltransferase / IMP cyclohydrolase: purH.
5'-Phosphoribosylglycinamide <=> 5'-Phosphoribosyl-N-formylglycinamide. Formate + ATP + 5'-Phosphoribosylglycinamide <=> ADP + Orthophosphate + 5'-Phosphoribosyl-N-formylglycinamide (R06974, EC 6.3.1.21). Catalysed by phosphoribosylglycinamide formyltransferase 2: purT (HGR01_24245).
Chlorophyllide <=> Protochlorophyllide. Chlorophyllide + NADP+ <=> Protochlorophyllide + NADPH + H+ (R03845, EC 1.3.1.33). Catalysed by protochlorophyllide reductase: HGR01_07885.
Chlorophyllide <=> Protochlorophyllide. Chlorophyllide + Oxidized ferredoxin + 2 ADP + 2 Orthophosphate <=> Protochlorophyllide + Reduced ferredoxin + 2 ATP + 2 H2O (R06282, EC 1.3.7.7). Catalysed by light-independent protochlorophyllide reductase subunit L: HGR01_12125; light-independent protochlorophyllide reductase subunit N: HGR01_12135.
Chlorophyllide <=> Chlorophyll a. Chlorophyllide + Phytyl diphosphate <=> Chlorophyll a + Diphosphate (R06284, EC 2.5.1.62). Catalysed by chlorophyll/bacteriochlorophyll a synthase: chlG (HGR01_06125).
Chlorophyllide b <=> Chlorophyll b. Chlorophyllide b + Phytyl diphosphate <=> Chlorophyll b + Diphosphate (R09067, EC 2.5.1.62). Catalysed by chlorophyll/bacteriochlorophyll a synthase: chlG.
Bacteriochlorophyllide a <=> Geranylgeranyl bacteriochlorophyllide a. Geranylgeranyl diphosphate + Bacteriochlorophyllide a <=> Geranylgeranyl bacteriochlorophyllide a + Diphosphate (R11514, EC 2.5.1.133). Catalysed by chlorophyll/bacteriochlorophyll a synthase: chlG.
Divinyl chlorophyllide a <=> Divinylprotochlorophyllide. Divinyl chlorophyllide a + NADP+ <=> Divinylprotochlorophyllide + NADPH + H+ (R06286, EC 1.3.1.33). Catalysed by protochlorophyllide reductase: HGR01_07885.
Diplopterol <=> Squalene. Squalene + H2O <=> Diplopterol (R07323, EC 4.2.1.129). Catalysed by squalene-hopene/tetraprenyl-beta-curcumene cyclase: shc (HGR01_25095).
Bacteriochlorophyll a <=> Geranylgeranyl bacteriochlorophyllide a. Bacteriochlorophyll a + 3 NADP+ <=> Geranylgeranyl bacteriochlorophyllide a + 3 NADPH + 3 H+ (R11226, EC 1.3.1.111). Catalysed by geranylgeranyl diphosphate/geranylgeranyl-bacteriochlorophyllide a reductase: chlP.
D-Fructose <=> D-Fructose 6-phosphate. ATP + D-Fructose <=> ADP + D-Fructose 6-phosphate (R00760, EC 2.7.1.4). Catalysed by fructokinase: HGR01_12915.
UDP-glucose <=> Sucrose 6'-phosphate. UDP-glucose + D-Fructose 6-phosphate <=> UDP + Sucrose 6'-phosphate (R00766, EC 2.4.1.14). Catalysed by sucrose-phosphate synthase: HGR01_10685.
Sucrose 6'-phosphate <=> Sucrose. Sucrose 6'-phosphate + H2O <=> Sucrose + Orthophosphate (R00805, EC 3.1.3.24). Catalysed by sucrose-6-phosphatase: HGR01_00525, HGR01_19850.
Sucrose <=> D-Fructose. Sucrose + H2O <=> D-Fructose + D-Glucose (R00801, EC 3.2.1.20). Catalysed by alpha-glucosidase: HGR01_17925.
Sucrose <=> UDP-glucose. UDP-glucose + D-Fructose <=> UDP + Sucrose (R00806, EC 2.4.1.13). Catalysed by sucrose synthase: HGR01_00530, HGR01_16860, HGR01_35235.
Links UDP-glucose and UDP-6-sulfoquinovose. UDP-glucose + Sulfite <=> UDP-6-sulfoquinovose + H2O (R05775, EC 3.13.1.1). Catalysed by UDP-sulfoquinovose synthase: HGR01_25550.
Prephytoene diphosphate <=> all-trans-Phytoene + Diphosphate (R07270, EC 2.5.1.32). Catalysed by 15-cis-phytoene synthase: HGR01_12435.
Enzyme N6-(dihydrolipoyl)lysine + NAD+ <=> Enzyme N6-(lipoyl)lysine + NADH + H+ (R07618, EC 1.8.1.4). Catalysed by dihydrolipoyl dehydrogenase: lpdA.

Other genes on the map:
plsX (HGR01_06660): (GenBank) phosphate acyltransferase PlsX [K03621; EC 2.3.1.274]
HGR01_29215: DUF1702 family protein [K21161]
HGR01_29210: CRTAC1 family protein [K21162]
HGR01_29205: enediyne biosynthesis protein UnbU [K21163]

Modules complete in this genome:
Lysine biosynthesis, DAP aminotransferase pathway, aspartate => lysine (M00527)
Tocopherol/tocotorienol biosynthesis, homogentisate + phytyl/geranylgeranyl-PP => tocopherol/tocotorienol (M00112)
Cysteine biosynthesis, serine => cysteine (M00021)
Tryptophan biosynthesis, chorismate => tryptophan (M00023)
C10-C20 isoprenoid biosynthesis, bacteria (M00364)
Threonine biosynthesis, aspartate => homoserine => threonine (M00018)
Heme biosynthesis, plants and bacteria, glutamate => heme (M00121)
C5 isoprenoid biosynthesis, non-mevalonate pathway (M00096)
Lycopene biosynthesis, geranylgeranyl-PP => lycopene (M00097)
Trehalose biosynthesis, D-glucose-1P => trehalose (M00565)
Leucine biosynthesis, 2-oxoisovalerate => 2-oxoisocaproate (M00432)
dTDP-L-Rha biosynthesis, Glc-1P => dTDP-L-Rha (M00793)
Phylloquinone biosynthesis, chorismate (+ phytyl-PP) => phylloquinol (M00932)
Ornithine-ammonia cycle (M00978)
Zeaxanthin biosynthesis, lycopene => beta-carotene => zeaxanthin (M01045)
